Unassigned in Bacillus pseudofirmus OF4
Subsystem of AGORA 1.03 Bacillus pseudofirmus OF4, a genome-scale metabolic model of Bacillus pseudofirmus OF4. It holds 6 reactions and 10 genes.

1. Propanoate:CoA ligase (AMP-forming) irreversible
   ATP + proton + propionate -> Propinol adenylate + Diphosphate  (cytosol)
   Genes: g.1270.peg.3232

2. Propinol Adenylate:Coa Ligase (AMP-Forming) Ec:6.2.1.17 Ec:6.2.1.1
   Propinol adenylate + Coenzyme A <-> AMP + proton + Propanoyl-CoA  (cytosol)
   Genes: g.1270.peg.3232

3. D-Glyceraldehyde:NAD+ Oxidoreductase Ec:1.2.1.3
   D-Glyceraldehyde + Water + Nicotinamide adenine dinucleotide <-> D-glycerate + 2 proton + Nicotinamide adenine dinucleotide - reduced  (cytosol)
   Genes: g.1270.peg.2493 or g.1270.peg.2008 or g.1270.peg.1416 or g.1270.peg.1581 or g.1270.peg.1000 or g.1270.peg.2259 or g.1270.peg.3571

4. ATP:(R)-Glycerate 3-Phosphotransferase Ec:2.7.1.31
   ATP + D-glycerate -> 3-Phospho-D-glycerate + ADP + proton  (cytosol)
   Genes: g.1270.peg.353

5. Isocitrate:NADP+ Oxidoreductase (Decarboxylating) Ec:1.1.1.42
   Isocitrate + Nicotinamide adenine dinucleotide phosphate <-> oxalatosuccinate(3-) + proton + Nicotinamide adenine dinucleotide phosphate - reduced  (cytosol)
   Genes: g.1270.peg.3823

6. Oxalosuccinate:NADP+ Oxidoreductase (Decarboxylating) Ec:1.1.1.42
   oxalatosuccinate(3-) + proton -> 2-Oxoglutarate + carbon dioxide  (cytosol)
   Genes: g.1270.peg.3823